One subsystem of Path2Models BMID000000142616, a genome-scale metabolic model of Saccharothrix espanaensis (strain ATCC 51144 / DSM 44229 / JCM 9112 / NBRC 15066 / NRRL 15764): 11 reactions and 13 genes.
The model assigns no subsystems; reactions are grouped by the KEGG pathway of their KEGG reaction, so a group may be only a fragment of its pathway. Arrows are two-way because the pipeline did not curate directions.

- acetate + L-cysteine zwitterion ⇌ O-acetyl-L-serine zwitterion + hydrogen sulfide in the intracellular. O3-acetyl-L-serine:hydrogen-sulfide 2-amino-2-carboxyethyltransferase (EC 2.5.1.47, 2.5.1.49, 2.5.1.65, 4.2.99.8), encoded by BN6_11660 or BN6_32460 or BN6_45270 or BN6_51430 or BN6_80570.
- 8 H(+) + 3 reduced ferredoxin + HSO(3)(-) ⇌ 3 oxidized ferredoxin + 3 H2O + hydrogen sulfide in the intracellular. Hydrogen-sulfide:ferredoxin oxidoreductase (EC 1.8.7.1), encoded by BN6_14830.
- 3 H2O + 3 NADP(+) + hydrogen sulfide ⇌ 3 H(+) + 3 NADPH + HSO(3)(-) in the intracellular. hydrogen-sulfide:NADP+ oxidoreductase (EC 1.8.1.2, 1.8.2.2), encoded by BN6_14830.
- CO(2) + ammonioacetaldehyde + succinate(2-) + HSO(3)(-) ⇌ 2-oxoglutarate + taurine + dioxygen in the intracellular. Taurine, 2-oxoglutarate:O2 oxidoreductase (sulfite-forming) (EC 1.14.11.17), encoded by BN6_40040 or BN6_58510.
- H(+) + thioredoxin disulfide + adenosine 3',5'-bisphosphate + HSO(3)(-) ⇌ thioredoxin + 3'-phosphoadenosine-5'-phosphosulfate in the intracellular. adenosine 3',5'-bisphosphate,sulfite:oxidized-thioredoxin oxidoreductase (3'-phosphoadenosine-5'-phosphosulfate -forming) (EC 1.8.4.8), encoded by BN6_14820.
- H(+) + 3'-phosphoadenosine-5'-phosphosulfate + ADP ⇌ adenosine 5'-phosphosulfate + ATP in the intracellular. ATP:adenylylsulfate 3'-phosphotransferase (EC 2.7.1.25), encoded by BN6_56640 or BN6_58960.
- H(+) + ATP + sulfate ⇌ diphosphate(3-) + adenosine 5'-phosphosulfate in the intracellular. ATP:sulfate adenylyltransferase (EC 2.7.7.4), encoded by BN6_14810 or BN6_56640 or BN6_56650.
- H2O + 3'-phosphoadenosine-5'-phosphosulfate ⇌ adenosine 5'-phosphosulfate + phosphate in the intracellular. 3'-Phospho-5'-adenylyl sulfate 3'-phosphohydrolase (EC 3.1.3.7), encoded by BN6_56640 or BN6_58960.
- H(+) + sulfate + ADP ⇌ adenosine 5'-phosphosulfate + phosphate in the intracellular. ADP:sulfate adenylyltransferase (EC 2.7.7.5), encoded by BN6_14810 or BN6_56640 or BN6_56650.
- H2O + adenosine 5'-phosphosulfate ⇌ 2 H(+) + AMP + sulfate in the intracellular. Adenylylsulfate sulfohydrolase (EC 3.6.2.1), encoded by BN6_14810 or BN6_56640 or BN6_56650.
- 3 H2O + hydrogen sulfide + an oxidized electron acceptor ⇌ 6 H(+) + AH2 + HSO(3)(-) in the intracellular. hydrogen-sulfide:acceptor oxidoreductase (EC 1.8.99.1), encoded by BN6_14830.

Subsystem: Sulfur metabolism